One subsystem of GCA_001729785.1 (dienerlab/2026_strain_course), a genome-scale metabolic model of an organism or community that the file does not name: 15 reactions and 26 genes.

reaction | equation | compartment | EC | gene rule | PMID
quinone reductase | H+ + NADH + Menaquinone 7 → NAD + mql7 | cytosol | 7.1.1.2 | CP017183_1_1150 or CP017183_1_1505 or CP017183_1_3946 or CP017183_1_4317 or CP017183_1_432 or CP017183_1_663 | -
NADH:ubiquinone oxidoreductase | H+ + NADH + Q → NAD + QH2 | cytosol | 1.6.5.9 | (CP017183_1_2957 and CP017183_1_2959 and (CP017183_1_2960 or CP017183_1_2967 or CP017183_1_856) and CP017183_1_2961 and CP017183_1_2962 and (CP017183_1_2963 or CP017183_1_861) and (CP017183_1_2964 or CP017183_1_860) and (CP017183_1_2965 or CP017183_1_858) and (CP017183_1_2966 or CP017183_1_857) and CP017183_1_859) or CP017183_1_1150 | -
NADH dehydrogenase (ubiquinone-8 & 3 protons) (periplasm) | 5 H+ [cytosol] + NADH [cytosol] + Ubiquinone-8 [cytosol] ⇌ NAD [cytosol] + 4 H+ [extracellular space] + Ubiquinol-8 [cytosol] | several | 7.1.1.2 | CP017183_1_1150 | -
dihydronicotinamide adenine dinucleotide-coenzyme Q reductase | H+ + NADH + Ubiquinone-8 → NAD + Ubiquinol-8 | cytosol | 7.1.1.2 | CP017183_1_1150 | -
Complex I dehydrogenase | H+ + NADH + Ubiquinone-6 → NAD + Ubiquinol-6 | cytosol | 7.1.1.2 | CP017183_1_1150 | -
ubiquinol oxidase | 4 H+ [cytosol] + O2 [cytosol] + 2 Ubiquinol-8 [cytosol] → 2 H2O [cytosol] + 4 H+ [extracellular space] + 2 Ubiquinone-8 [cytosol] | several | 7.1.1.7 | (CP017183_1_1245 or CP017183_1_2281 or CP017183_1_3507) and CP017183_1_1246 | -
NADH dehydrogenase (menaquinone-7 & 4 protons) | 5 H+ [cytosol] + NADH [cytosol] + Menaquinone 7 [cytosol] → NAD [cytosol] + 4 H+ [extracellular space] + mql7 [cytosol] | several | 7.1.1.2 | CP017183_1_1150 | -
NADH dehydrogenase (methylmenaquinone7 & no proton) | H+ + NADH + methylmenaquinone 7 → NAD + methymenaquinol 7 | cytosol | 7.1.1.2 | CP017183_1_1150 | -
NADH dehydrogenase (methylmenaquinone-7 & 4 protons) | 5 H+ [cytosol] + NADH [cytosol] + methylmenaquinone 7 [cytosol] ⇌ NAD [cytosol] + 4 H+ [extracellular space] + methymenaquinol 7 [cytosol] | several | 7.1.1.2 | CP017183_1_1150 | -
NADH dehydrogenase (menaquinone-8 & 0 protons) | H+ + NADH + Menaquinone 8 → NAD + Menaquinol 8 | cytosol | 7.1.1.2 | CP017183_1_1150 | -
NADH dehydrogenase (menaquinone-8 & 3 protons) (periplasm) | NAD [cytosol] + 3 H+ [extracellular space] + Menaquinol 8 [cytosol] → 4 H+ [cytosol] + NADH [cytosol] + Menaquinone 8 [cytosol] | several | 7.1.1.2 | CP017183_1_1150 | -
NADH dehydrogenase (menaquinone-8 & 2 protons) | 3 H+ [cytosol] + NADH [cytosol] + Menaquinone 8 [cytosol] → NAD [cytosol] + 2 H+ [extracellular space] + Menaquinol 8 [cytosol] | several | 7.1.1.2 | CP017183_1_1150 | -
NADH dehydrogenase (demethylmenaquinone-8 & 3 protons) (periplasm) | NAD [cytosol] + 3 H+ [extracellular space] + 2-Demethylmenaquinol 8 [cytosol] → 4 H+ [cytosol] + NADH [cytosol] + 2-Demethylmenaquinone 8 [cytosol] | several | 7.1.1.2 | CP017183_1_1150 | -
quinone reductase | H+ + NADH + 2-Demethylmenaquinone 8 → NAD + 2-Demethylmenaquinol 8 | cytosol | 7.1.1.2 | CP017183_1_1150 or CP017183_1_1505 or CP017183_1_3946 or CP017183_1_4317 or CP017183_1_432 or CP017183_1_663 | -
NADH dehydrogenase (demethylmenaquinone-8 & 2.8 protons) | 3.8 H+ [cytosol] + NADH [cytosol] + 2-Demethylmenaquinone 8 [cytosol] → NAD [cytosol] + 2.8 H+ [extracellular space] + 2-Demethylmenaquinol 8 [cytosol] | several | 7.1.1.2 | CP017183_1_1150 | -

Genes: CP017183_1_1150, CP017183_1_1505, CP017183_1_3946, CP017183_1_4317, CP017183_1_432, CP017183_1_663, CP017183_1_2957, CP017183_1_2959, CP017183_1_2960, CP017183_1_2967, CP017183_1_856, CP017183_1_2961, CP017183_1_2962, CP017183_1_2963, CP017183_1_861, CP017183_1_2964, CP017183_1_860, CP017183_1_2965, CP017183_1_858, CP017183_1_2966, CP017183_1_857, CP017183_1_859, CP017183_1_1245, CP017183_1_2281, CP017183_1_3507, CP017183_1_1246

Subsystem: NADH to cytochrome bd oxidase electron transfer I